One subsystem of AGORA2 Bacillus cereus VD136, a genome-scale metabolic model of Bacillus cereus VD136, version 2.01: 24 reactions and 23 genes.

reaction | equation | compartment | EC | gene rule | PMID
aconitase (half-reaction A, Citrate hydro-lyase) | Citrate <-> cis-Aconitate + H2O | cytosol | 4.2.1.3 | IIW_RS18175 and IIW_RS18175 | -
aconitase (half-reaction B, Isocitrate hydro-lyase) | cis-Aconitate + H2O <-> Isocitrate | cytosol | 4.2.1.3 | IIW_RS18175 and IIW_RS18175 | -
isocitrate dehydrogenase NAD irreversible | Isocitrate + NAD+ -> 2-Oxoglutarate + CO2 + NADH | cytosol | - | - | -
2-oxoglutarate synthase (rev) | CO2 + Reduced ferredoxin + Succinyl-CoA <-> 2-Oxoglutarate + CoA + Oxidized ferredoxin + H+ | cytosol | 1.2.7.3 | 1053234.3.4252_15.peg or 1053234.3.4253_14.peg | -
2-oxoglutarate dehydrogenase | 2-Oxoglutarate + H+ + Thiamine diphosphate -> 3-Carboxy-1-hydroxypropyl-ThPP + CO2 | cytosol | 1.2.4.2 | 1053234.3.1962_12.peg or 1053234.3.1963_11.peg | -
3-Carboxy-1-hydroxypropyl-ThPP:lipoamide | 3-Carboxy-1-hydroxypropyl-ThPP + lipoamide <-> S-Succinyldihydrolipoamide + Thiamine diphosphate | cytosol | 1.2.4.2 | 1053234.3.1962_12.peg or 1053234.3.1963_11.peg | -
Isocitrate Dehydrogenase (NADP) | Isocitrate + NADP+ -> 2-Oxoglutarate + CO2 + NADPH | cytosol | 1.1.1.42 | 1053234.3.5079_7.peg | -
Isocitrate lyase | Isocitrate -> glyoxylate + Succinate | cytosol | 4.1.3.1 | 1053234.3.1828_41.peg | -
succinate dehydrogenase | FAD + Succinate -> FADH2 + Fumarate | cytosol | - | IIW_RS22775 and IIW_RS22785 and IIW_RS22780 | -
fumarate reductase | Fumarate + Ubiquinol-8 -> Ubiquinone-8 + Succinate | cytosol | 1.3.99.1 | - | -
succinate dehydrogenase (irreversible) | Ubiquinone-8 + Succinate -> Fumarate + Ubiquinol-8 | cytosol | 1.3.5.2 | 1053234.3.5004_28.peg or 1053234.3.5005_27.peg or 1053234.3.5006_32.peg | -
Fumarase | Fumarate + H2O <-> L-malate | cytosol | 4.2.1.2 | 1053234.3.2473_36.peg or 1053234.3.985_34.peg | -
(S)-Malate:FAD oxidoreductase, irreversible | FAD + L-malate -> FADH2 + Oxaloacetate | cytosol | - | IIW_RS16955 | -
Malate Dehydrogenase | L-malate + NAD+ <-> H+ + NADH + Oxaloacetate | cytosol | 1.1.1.299, 1.1.1.37 | 1053234.3.5078_38.peg | -
Oxaloacetate synthase, reversible | Citrate + CoA + H+ <-> Acetyl-CoA + H2O + Oxaloacetate | cytosol | 2.3.3.1, 2.3.3.3, 4.1.3.7 | 1053234.3.5080.peg | -
phosphoenolpyruvate carboxykinase | ATP + Oxaloacetate -> ADP + CO2 + Phosphoenolpyruvate | cytosol | 4.1.1.49 | IIW_RS24035 | -
Malate dehydrogenase (ubiquinone 8 as acceptor) | L-malate + Ubiquinone-8 -> Oxaloacetate + Ubiquinol-8 | cytosol | 1.1.5.4 | 1053234.3.3775_40.peg | -
Malate dehydrogenase (menaquinone 8 as acceptor) | L-malate + Menaquinone 8 -> Menaquinol 8 + Oxaloacetate | cytosol | 1.1.5.4 | 1053234.3.3775_40.peg | -
malic enzyme (NAD) | L-malate + NAD+ -> CO2 + NADH + Pyruvate | cytosol | 1.1.1.38 | IIW_RS11020 | -
succinate dehydrogenase (irreversible) (menaquinone8) | Menaquinone 8 + Succinate -> Fumarate + Menaquinol 8 | cytosol | - | 1053234.3.5004_28.peg or 1053234.3.5005_27.peg or 1053234.3.5006_32.peg | -
succinyl-CoA synthetase (ADP-forming) | ATP + CoA + Succinate <-> ADP + phosphate + Succinyl-CoA | cytosol | 6.2.1.5 | 1053234.3.4316_20.peg or 1053234.3.4317_21.peg | -
succinyl-CoA:enzyme N6-(dihydrolipoyl)lysine S-succinyltransferase, irreversible | dihydrolipoamide + Succinyl-CoA -> S-Succinyldihydrolipoamide + CoA | cytosol | - | 1053234.3.1962_12.peg or 1053234.3.1963_11.peg | -
Citrate Lyase | Citrate -> Acetate + Oxaloacetate | cytosol | 4.1.3.6 | - | -
succinate dehyrdogenase | FADH2 + Ubiquinone-8 <-> FAD + Ubiquinol-8 | cytosol | 1.3.99.1 | (IIW_RS22775 and IIW_RS22780) or IIW_RS22785 | -

Genes: 1053234.3.1962_12.peg, 1053234.3.1963_11.peg, IIW_RS18175, 1053234.3.2473_36.peg, 1053234.3.985_34.peg, 1053234.3.5079_7.peg, 1053234.3.1828_41.peg, IIW_RS16955, 1053234.3.5078_38.peg, 1053234.3.3775_40.peg, IIW_RS11020, 1053234.3.5080.peg, 1053234.3.4252_15.peg, 1053234.3.4253_14.peg, IIW_RS24035, IIW_RS22775, IIW_RS22785, IIW_RS22780, 1053234.3.5004_28.peg, 1053234.3.5005_27.peg, 1053234.3.5006_32.peg, 1053234.3.4316_20.peg, 1053234.3.4317_21.peg

Subsystem: Citric acid cycle